Entner-Doudoroff pathway I in Phocaeicola vulgatus ATCC 8482
Subsystem of Generated by homology with MetaCyc database (JunGeng/Microbiota-D3), a genome-scale metabolic model of Phocaeicola vulgatus ATCC 8482. It holds 7 reactions and 8 genes.

1. 2,3-bisphosphoglycerate-dependent phosphoglycerate mutase, EC 5.4.2.11
   2-phospho-D-glycerate ⇌ 3-phospho-D-glycerate  (system)
   Genes: gpmA or gpmA

2. phosphoglycerate kinase;3-phosphoglycerate kinase, EC 2.7.2.3
   ATP + 3-phospho-D-glycerate ⇌ ADP + 3-phospho-D-glyceroyl-phosphate  (system)
   Genes: BVU_RS11105
   Rhea 14804; KEGG R01512

3. glyceraldehyde-3-phosphate dehydrogenase;NAD-dependent glyceraldehyde-3-phosphate dehydrogenase;NAD+-dependent glyceraldehyde-3-phosphate dehydrogenase;glyceraldehyde 3-phosphate dehydrogenase, EC 1.2.1.12
   D-glyceraldehyde 3-phosphate + NAD+ + phosphate ⇌ 3-phospho-D-glyceroyl-phosphate + NADH + H+  (system)
   Genes: gap
   Rhea 10303; KEGG R01061

4. glucose-6-phosphate dehydrogenase;glucose-6-phosphate 1-dehydrogenase;NADP+-dependent glucose-6-phosphate dehydrogenase, EC 1.1.1.49
   D-glucose-6-phosphate + NADP+ → 6-phospho D-glucono-1,5-lactone + NADPH + H+  (system)
   Genes: zwf
   Rhea 15842; KEGG R02736

5. 6-phosphogluconolactonase, EC 3.1.1.31
   6-phospho D-glucono-1,5-lactone + H2O → D-gluconate 6-phosphate + H+  (system)
   Genes: pgl or BVU_RS08660
   Rhea 12557; KEGG R02035

6. enolase;phosphoglycerate enolase;phosphopyruvate hydratase, EC 4.2.1.11
   2-phospho-D-glycerate ⇌ phosphoenolpyruvate + H2O  (system)
   Genes: eno
   Rhea 10167; KEGG R00658

7. pyruvate kinase, EC 2.7.1.40
   ADP + phosphoenolpyruvate + H+ → ATP + pyruvate  (system)
   Genes: pyk
   Rhea 18157; KEGG R00200